1263758.3 (emmamglass/Bacterial_Pathogens_GENRE_Database): genome-scale metabolic model of Mycoplasmoides pneumoniae 51494
File 1263758.3.sbml in the GitHub repository emmamglass/Bacterial_Pathogens_GENRE_Database.

The model has 558 reactions, 627 metabolites and 201 genes. Metabolites by compartment: cytosol 580, extracellular 47.
The model file names no subsystems; reactions are grouped by the subsystem or pathway that their identifiers have in BiGG, VMH, KEGG or MetaCyc, so a group may be only a fragment of its pathway.

Subsystems (reactions, genes):
- Reactions with no subsystem: 111, 35
- Pyrimidine metabolism: 49, 31
- Purine metabolism: 48, 33
- Exchange and demand reactions: 48, 0
- Transport: 42, 0
- Aminoacyl-tRNA biosynthesis: 21, 24
- Glycolysis / Gluconeogenesis: 18, 16
- Nicotinate and nicotinamide metabolism: 10, 8
- One carbon pool by folate: 10, 6
- Drug metabolism - other enzymes: 8, 5
- Arginine and proline metabolism: 8, 7
- Galactose metabolism: 7, 4
- Fructose and mannose metabolism: 7, 10
- Glycerolipid metabolism: 7, 6
- Fatty acid elongation: 7, 1
- Phenylalanine metabolism: 6, 5
- Glycerophospholipid metabolism: 6, 5
- Pentose phosphate pathway: 6, 5
- Selenocompound metabolism: 5, 8
- Glycine, serine and threonine metabolism: 5, 5
- Methane metabolism: 5, 6
- Histidine metabolism: 5, 0
- Riboflavin metabolism: 4, 5
- Glutathione metabolism: 4, 2
- Pentose and glucuronate interconversions: 4, 4
- Pyruvate metabolism: 4, 3
- Propanoate metabolism: 4, 3
- Porphyrin and chlorophyll metabolism: 4, 3
- Ubiquinone and other terpenoid-quinone biosynthesis: 3, 2
- Cysteine and methionine metabolism: 3, 3
- Starch and sucrose metabolism: 3, 2
- Chloroalkane and chloroalkene degradation: 3, 2
- Thiamine metabolism: 3, 3
- Valine, leucine and isoleucine degradation: 3, 1
- Drug metabolism - cytochrome P450: 3, 1
- Steroid biosynthesis: 3, 0
- Vitamin B6 metabolism: 2, 1
- Nitrogen metabolism: 2, 3
- Alanine, aspartate and glutamate metabolism: 2, 1
- Carbon fixation in photosynthetic organisms: 2, 2
- Phenylalanine, tyrosine and tryptophan biosynthesis: 2, 2
- Taurine and hypotaurine metabolism: 2, 2
- Lipoic acid metabolism: 2, 1
- Fatty Acid Degradation: 2, 2
- Naphthalene degradation: 2, 1
- yersiniabactin biosynthesis: 2, 0
- phosphatidylcholine biosynthesis VI: 2, 0
- Folate biosynthesis: 2, 0
- Inositol phosphate metabolism: 2, 0
- Cyanoamino acid metabolism: 2, 0
- archaetidylserine and archaetidylethanolamine biosynthesis: 2, 0
- Terpenoid backbone biosynthesis: 1, 1
- pyruvate fermentation to acetate and lactate I: 1, 4
- Pantothenate and CoA biosynthesis: 1, 1
- Biosynthesis of ansamycins: 1, 1
- Ascorbate and aldarate metabolism: 1, 3
- Sulfur metabolism: 1, 2
- Citrate cycle (TCA cycle): 1, 1
- Sphingolipid metabolism: 1, 1
- molybdenum cofactor biosynthesis: 1, 2
- Glyoxylate and dicarboxylate metabolism: 1, 1
- superpathway of cytosolic glycolysis (plants), pyruvate dehydrogenase and TCA cycle: 1, 1
- glycerol degradation V: 1, 1
- beta-Alanine metabolism: 1, 1
- unsaturated, even numbered fatty acid beta-oxidation: 1, 1
- Lysine biosynthesis: 1, 1
- Peptidoglycan biosynthesis: 1, 1
- Metabolism of xenobiotics by cytochrome P450: 1, 1
- Tyrosine metabolism: 1, 1
- Retinol metabolism: 1, 1
- Styrene degradation: 1, 1
- Tryptophan metabolism: 1, 1
- Aminobenzoate degradation: 1, 1
- N-Glycan biosynthesis: 1, 1
- hydrogen production I: 1, 0
- nitrite-dependent anaerobic methane oxidation: 1, 0
- superpathway of coenzyme A biosynthesis III (mammals): 1, 0
- L-asparagine biosynthesis II: 1, 0
- 4-aminophenol degradation: 1, 0
- nitrogen fixation I (ferredoxin): 1, 0
- lovastatin biosynthesis: 1, 0
- superpathway of L-aspartate and L-asparagine biosynthesis: 1, 0
- nitrogen fixation II (flavodoxin): 1, 0
- L-phenylalanine degradation III: 1, 0
- adenine salvage: 1, 0
- iron reduction and absorption: 1, 0
- superpathway of histidine, purine, and pyrimidine biosynthesis: 1, 0
- Valine, leucine and isoleucine biosynthesis: 1, 0
- L-tyrosine degradation III: 1, 0
- trichloroethene degradation: 1, 0
- oxalate degradation I: 1, 0
- 6'-dechloromelleolide F biosynthesis: 1, 0

Biomass reaction Biomass Reaction: 0.4 Protein biosynthesis + 0.15 RNA transcription + 0.05 DNA replication + 0.05 Lipid + 0.2 Cofactor Pool + 20 H2O + 20 ATP => Biomass + 20 ADP + 20 Phosphate